AGORA2 Escherichia coli KTE153, a genome-scale metabolic model of Escherichia coli KTE153: subsystems with one or two reactions

Toluene degradation
1. (3S)-3-Hydroxyacyl-CoA:NAD+ oxidoreductase (3HACOAOR)
   (Hydroxymethylphenyl)succinyl-CoA + NAD+ <-> Benzoylsuccinyl-CoA + H+ + NADH  (cytosol)
   Genes: WKA_RS11000 or WKA_RS03420
2. 4-Carboxymethyl-4-methylbut-2-en-1,4-olide methylmutase (CMMBMM)
   4-Methylmuconolactone <-> 3-Methylmuconolactone  (cytosol)
   Genes: WP_001304818.1

Carbon fixation pathways in prokaryotes
1. 3-Hydroxypropionyl-CoA hydro-lyase (3HPCOAHL)
   3-hydroxypropanoyl-CoA(4-) <-> H2O + acryloyl-CoA(4-)  (cytosol)
   Genes: (WP_001059069.1 or WKA_RS03420 or WKA_RS11000) or (WKA_RS13725 or WP_001069461.1)

Glycine, serine and threonine metabolism
1. 2-Aminobut-2-enoate aminohydrolase (spontaneous) (ABAH)
   2-Aminobut-2-enoate + H2O <-> 2-Oxobutanoate + Ammonium  (cytosol)
   Genes: WKA_RS13400

Ether lipid metabolism
1. Acyl-CoA:1-O-alk-1-enyl-glycero-3-phosphocholine 2-O-acyltransferase (AGPCAT)
   Acyl coenzyme A + 1-Alkenylglycerophosphocholine <-> Choline plasmalogen + CoA + H+  (cytosol)
   Genes: WP_001213845.1

Atrazine degradation
1. biuret amidohydrolase (BUAMDH)
   Biuret + H2O <-> Allophanate + Ammonium  (cytosol)
   Genes: WP_000114984.1 or WKA_RS06530
2. Biuret amidohydrolase (BURTADH)
   Biuret + H2O + H+ <-> CO2 + Ammonium + Urea  (cytosol)
   Genes: WP_000114984.1 or WKA_RS06530

Transport, extracellular
1. Benzamide diffusion extracellular to periplasm (BZAMtex)
   Benzamide [extracellular space] <-> Benzamide [periplasm]

C5-branched dibasic acid metabolism
1. (3S)-citryl-CoA oxaloacetate-lyase (acetyl-CoA-forming) (CCOAOAAL)
   (3S)-Citryl-CoA <-> Acetyl-CoA + H+ + Oxaloacetate  (cytosol)
   Genes: WP_000478680.1 or WKA_RS17325

Oxidative phosphorylation
1. Cytochrome c peroxidase (CCP), EC 1.11.1.5
   2 Ferrocytochrome C + Hydrogen peroxide + 2 H+ -> 2 Ferricytochrome c + 2 H2O  (cytosol)
   Genes: WP_000784838.1
2. Inorganic Diphosphatase (PPA), EC 3.6.1.1
   H2O + Diphosphate -> H+ + 2 phosphate  (cytosol)
   Genes: WKA_RS01335 or WP_000055072.1

Biosynthesis of siderophore group nonribosomal peptides
1. isochorismatase (ICHORT), EC 3.3.2.1
   H2O + Isochorismate -> 2,3-Dihydro-2,3-dihydroxybenzoate + Pyruvate  (cytosol)
   Genes: WKA_RS19590 or (WP_001007140.1 or WKA_RS03530 or WP_000891621.1)
2. 2,3-dihydro-2,3-dihydroxybenzoate dehydrogenase (DHBD), EC 1.3.1.28
   2,3-Dihydro-2,3-dihydroxybenzoate + NAD+ <-> 2,3-Dihydroxybenzoate + H+ + NADH  (cytosol)
   Genes: WKA_RS19585

Nicotine degradation
1. 2,3-Dimethylmalate pyruvate-lyase (DMMPL)
   2,3-Dimethylmalate <-> Propionate + Pyruvate  (cytosol)
   Genes: WP_000639996.1

Diterpenoid biosynthesis
1. (Gibberellin-9),2-oxoglutarate:oxygen oxidoreductase (3beta-hydroxylating) (G92OGLUOR)
   2-Oxoglutarate + Gibberellin A9 + O2 <-> CO2 + Gibberellin A4 + Succinate  (cytosol)
   Genes: WP_000004079.1
2. (Gibberellin-20),2-oxoglutarate:oxygen oxidoreductase (3beta-hydroxylating) (GOGOR)
   2-Oxoglutarate + Gibberellin 20 + O2 -> CO2 + Gibberellin 1 + Succinate  (cytosol)
   Genes: WP_000004079.1

Heparan sulfate degradation
1. B-galactosidase (Lactulose) (GALASE_LACTL)
   H2O + Lactulose -> D-Fructose + D-Galactose  (cytosol)
   Genes: 1169393.3.460_12.peg

tRNA Charging
1. glutamyl-tRNA reductase (GLUTRR), EC 1.2.1.70
   L-Glutamyl-tRNA(Glu) + H+ + NADPH -> L-Glutamate 1-semialdehyde + NADP+ + tRNA (Glu)  (cytosol)
   Genes: WKA_RS16505 or WP_000173201.1
2. Glutamyl-tRNA synthetase (GLUTRS), EC 6.1.1.17
   ATP + L-glutamate + tRNA (Glu) -> AMP + L-Glutamyl-tRNA(Glu) + Diphosphate  (cytosol)
   Genes: WKA_RS10770

Glycosphingolipid metabolism
1. Beta-Galactosidase (HMR_0819), EC 3.2.1.23
   gibberellin A1(1-) + H2O -> GA2 + D-Galactose  (cytosol)
   Genes: WKA_RS20730 or WP_000177874.1

Arachidonic acid metabolism
1. Glutathione Peroxidase (HMR_0960), EC 1.11.1.9
   5(S)-HPETE(1-) + 2 Reduced glutathione -> 5(S)-HETE + Oxidized glutathione + H2O  (cytosol)
   Genes: WP_001154183.1 or WKA_RS14385

Bile acid synthesis
1. Propanoyl Coenzyme A C-Acyltransferase cytosolic (HMR_1710c)
   3a,7a-Dihydroxy-5b-24-oxocholestanoyl-CoA + CoA -> chenodeoxycholoyl coenzyme a + Propanoyl-CoA  (cytosol)
   Genes: WP_001298545.1 or WKA_RS20740
2. Alcohol Dehydrogenase Bile Acid Biosynthesis (r0739)
   NAD+ + 5beta-cholestane-3alpha,7alpha,26-triol <-> H+ + NADH + 3alpha,7alpha-dihydroxy-5beta-cholestan-26-al  (cytosol)
   Genes: WKA_RS01135 or WP_001620277.1 or WKA_RS15325 or WP_000737369.1 or WKA_RS03260 or WKA_RS04965 or WKA_RS19205 or WKA_RS20790 or WP_001528388.1 or WKA_RS16330

Histone phosphorylation
1. [Protein]-L-serine epimerase (LSERE)
   Protein serine <-> [Protein]-D-serine  (cytosol)
   Genes: WP_001529515.1 or WKA_RS02785
2. ATP:protein-L-histidine N(pi)-phosphotransferase (PHPT)
   ATP + Protein histidine -> ADP + H+ + Protein N-pros-phosphohistidine  (cytosol)
   Genes: WKA_RS11210 or WKA_RS07310 or WP_000095707.1

Limonene and pinene degradation
1. cis-2-Methyl-5-isopropylhexa-2,5-dienal dehydrogenase (MIPHDDH)
   cis-2-Methyl-5-isopropylhexa-2,5-dienal + H2O + NAD+ <-> cis-2-Methyl-5-isopropylhexa-2,5-dienoic acid + 2 H+ + NADH  (cytosol)
   Genes: WP_001289179.1 or WP_000799949.1 or WKA_RS05775
2. trans-2-Methyl-5-isopropylhexa-2,5-dienal dehydrogenase (TMIPHDH)
   H2O + NAD+ + trans-2-Methyl-5-isopropylhexa-2,5-dienal <-> 2 H+ + NADH + trans-2-Methyl-5-isopropylhexa-2,5-dienoic acid  (cytosol)
   Genes: WKA_RS05775 or WP_000799949.1 or WP_001289179.1

Naphthalene degradation
1. Spore photoproduct lyase (EC 4.1.99.-) (NP2MSUCCS)
   2-Methylnaphthalene + Fumarate -> Naphthyl-2-methyl-succinic acid  (cytosol)
   Genes: WP_001076989.1
2. Acetyl-CoA:acetoacetyl-CoA transferase, alpha subunit (EC 2.8.3.8) (SNCOAT), EC 2.8.3.-
   Naphthyl-2-methyl-succinic acid + Succinyl-CoA <-> Naphthyl-2-methyl-succinyl-CoA + Succinate  (cytosol)
   Genes: (WKA_RS14470 or WKA_RS02345 or WKA_RS11555) and (WKA_RS14470 or WKA_RS11560 or WKA_RS02345)

D-Arginine and D-ornithine metabolism
1. Ornithine racemase (ORNR)
   Ornithine <-> D-ornithinium(1+)  (cytosol)
   Genes: WKA_RS03420 or WKA_RS11000

Cyanoamino acid metabolism
1. (Z)-phenylacetaldehyde-oxime hydro-lyase (PACALDOHL)
   (Z)-Phenylacetaldehyde oxime <-> Benzyl cyanide + H2O  (cytosol)
   Genes: WKA_RS16625 or WKA_RS02330

CoA catabolism
1. (R)-Pantetheine Amidohydrolase (PNTEH), EC 3.5.1.92
   H2O + pantetheine -> cysteaminium + (R)-Pantothenate  (cytosol)
   Genes: WKA_RS14235 or WP_000368521.1
2. ATP:Pantothenate 4-Phosphotransferase (r0679), EC 2.7.1.33
   N-[(R)-pantothenoyl]-L-cysteinate + ATP <-> N-((R)-4-Phosphopantothenoyl)-L-cysteine + ADP + H+  (cytosol)
   Genes: WKA_RS02760

Lipoate metabolism
1. RE1944 (RE1944C), EC 2.3.1.65
   ATP + Lipoate <-> lipoyl-AMP(1-) + Diphosphate  (cytosol)
   Genes: WKA_RS22440 or WKA_RS22435

Isoquinoline alkaloid biosynthesis
1. (R)-reticuline:NADP+ oxidoreductase (RTCLNOR)
   1,2-Dehydroreticulinium + NADPH <-> NADP+ + (R)-Reticuline  (cytosol)
   Genes: WKA_RS05395
2. S-Adenosyl-L-methionine:unsaturated-phospholipid methyltransferase (SALMMT)
   S-Adenosyl-L-methionine + Phospholipid olefinic fatty acid <-> S-Adenosyl-L-homocysteine + H+ + Phospholipid methylene fatty acid  (cytosol)
   Genes: WKA_RS03475

Carbon fixation in photosynthetic organisms
1. Sedoheptulose 1,7-bisphosphate 1-phosphohydrolase (S17BPH)
   H2O + Sedoheptulose 1,7-bisphosphate -> phosphate + Sedoheptulose 7-phosphate  (cytosol)
   Genes: WKA_RS12515

Selenoamino acid metabolism
1. Se-Adenosylselenohomocysteine Hydrolase (SEAHCYSHYD), EC 3.3.1.1
   H2O + Se-Adenosylselenohomocysteine -> Adenosine + Selenohomocysteine  (cytosol)
   Genes: WP_001007140.1 or WKA_RS03530 or WP_000891621.1
2. Selenophosphate Synthase (SELNPS), EC 2.7.9.3
   ATP + H2O + Selenide -> AMP + phosphate + Selenophosphate  (cytosol)
   Genes: WKA_RS14125 or (WP_000371928.1 or WP_001304310.1)